One subsystem of Path2Models BMID000000140263, a genome-scale metabolic model of Bacillus cereus NC7401: 7 reactions and 24 genes.
The model assigns no subsystems; reactions are grouped by the KEGG pathway of their KEGG reaction, so a group may be only a fragment of its pathway. Arrows are two-way because the pipeline did not curate directions.

1. L-Glutamine amidohydrolase, EC 1.4.1.13, 1.4.7.1, 3.5.1.2, 3.5.1.38, 4.3.3.6, 6.3.5.4, 6.3.5.5
   H2O + L-glutamine zwitterion <=> NH4(+) + L-glutamate  (intracellular)
   Genes: BCN_0476 or BCN_2975 or BCN_3536 or MetaCyc_GJ71_542_MONOMER or MetaCyc_GJ71_573_MONOMER or MetaCyc_GJ71_1236_MONOMER or MetaCyc_GJ71_1803_MONOMER or MetaCyc_GJ71_2286_MONOMER or MetaCyc_GJ71_3082_MONOMER or MetaCyc_GJ71_3570_MONOMER or MetaCyc_GJ71_3824_MONOMER or MetaCyc_GJ71_3825_MONOMER

2. L-glutamate:NAD+ oxidoreductase (deaminating), EC 1.4.1.2, 1.4.1.3, 1.4.1.4
   H2O + NAD(+) + L-glutamate <=> H(+) + NADH(2-) + NH4(+) + 2-oxoglutarate  (intracellular)
   Genes: BCN_1469 or BCN_0507 or BCN_1529 or MetaCyc_GJ71_1577_MONOMER

3. L-Glutamate:NADP+ oxidoreductase (deaminating), EC 1.4.1.13, 1.4.1.2, 1.4.1.3, 1.4.1.4
   H2O + NADP(+) + L-glutamate <=> H(+) + NH4(+) + 2-oxoglutarate + NADPH  (intracellular)
   Genes: BCN_0507 or BCN_1469 or BCN_1529 or MetaCyc_GJ71_573_MONOMER or MetaCyc_GJ71_1577_MONOMER

4. D-Glutamine amidohydrolase, EC 3.5.1.2, 3.5.1.35, 3.5.1.38
   NH4(+) + D-glutamate <=> D-glutamine + H2O  (intracellular)
   Genes: BCN_0476 or BCN_2975

5. glutamate racemase, EC 5.1.1.3
   L-glutamate <=> D-glutamate  (intracellular)
   Genes: BCN_0849 or BCN_4396 or MetaCyc_GJ71_956_MONOMER or MetaCyc_GJ71_4505_MONOMER

6. UDP-N-acetylmuramoyl-L-alanine:D-glutamate ligase(ADP-forming), EC 6.3.2.9
   H(+) + ADP + phosphate + UDP-N-acetylmuramoyl-L-alanyl-D-glutamate(4-) <=> UDP-N-acetylmuramoyl-L-alaninate(3-) + ATP + D-glutamate  (intracellular)
   Genes: BCN_3744 or MetaCyc_GJ71_3851_MONOMER

7. UDP-N-acetylmuramate:L-alanine ligase (ADP-forming), EC 6.3.2.8
   H(+) + UDP-N-acetylmuramoyl-L-alaninate(3-) + ADP + phosphate <=> ATP + L-alanine zwitterion + UDP-N-acetyl-alpha-D-muramate  (intracellular)
   Genes: BCN_4597 or MetaCyc_GJ71_4706_MONOMER

Subsystem: D-Glutamine and D-glutamate metabolism